KBase model GCF_000025485.1: Transport, Inner Membrane
Organism: Allochromatium vinosum DSM 180
17 reactions and 9 genes.
The model file names no subsystems; reactions are grouped by the subsystem or pathway that their identifiers have in BiGG, VMH, KEGG or MetaCyc, so a group may be only a fragment of its pathway.

1. Cob(1)alamin transport via ABC system, EC 3.6.3.33
   H2O [cytosol] + ATP [cytosol] + Cbl [extracellular space] -> ADP [cytosol] + Phosphate [cytosol] + H+ [cytosol] + Cbl [cytosol]
   Genes: ALVIN_RS09070 and ALVIN_RS09060 and ALVIN_RS09065 and ALVIN_RS04220

2. D-glucosamine transport via PEP:Pyr PTS
   Phosphoenolpyruvate [cytosol] + GLUM [extracellular space] <-> Pyruvate [cytosol] + D-Glucosamine phosphate [cytosol]
   Genes: ALVIN_RS14230

3. D-fructose transport via PEP:Pyr PTS
   Phosphoenolpyruvate [cytosol] + D-Fructose [extracellular space] <-> Pyruvate [cytosol] + D-fructose-1-phosphate [cytosol]
   Genes: ALVIN_RS14230

4. mannitol transport via PEP:Pyr PTS
   Phosphoenolpyruvate [cytosol] + D-Mannitol [extracellular space] <-> Pyruvate [cytosol] + D-mannitol-1-phosphate [cytosol]
   Genes: ALVIN_RS14230

5. maltose transport via PEP:Pyr PTS
   Phosphoenolpyruvate [cytosol] + Maltose [extracellular space] <-> Pyruvate [cytosol] + maltose-6-phosphate [cytosol]
   Genes: ALVIN_RS14230

6. sucrose transport via PEP:Pyr PTS
   Phosphoenolpyruvate [cytosol] + Sucrose [extracellular space] <-> Pyruvate [cytosol] + 6-Phosphosucrose [cytosol]
   Genes: ALVIN_RS14230

7. Galactitol transport via PEP:Pyr PTS
   Phosphoenolpyruvate [cytosol] + Dulcose [extracellular space] <-> Pyruvate [cytosol] + Galactitol 1-phosphate [cytosol]
   Genes: ALVIN_RS14230

8. N-Acetyl-D-glucosamine transport via PEP:Pyr PTS
   Phosphoenolpyruvate [cytosol] + N-Acetyl-D-glucosamine [extracellular space] <-> Pyruvate [cytosol] + N-Acetyl-D-glucosamine 6-phosphate [cytosol]
   Genes: ALVIN_RS14230

9. arbutin transport via PEP:Pyr PTS
   Phosphoenolpyruvate [cytosol] + Ursin [extracellular space] <-> Pyruvate [cytosol] + Arbutin-6P [cytosol]
   Genes: ALVIN_RS14230

10. D-sorbitol transport via PEP:Pyr PTS
   Phosphoenolpyruvate [cytosol] + Sorbitol [extracellular space] <-> Pyruvate [cytosol] + Sorbitol 6-phosphate [cytosol]
   Genes: ALVIN_RS14230

11. D-mannose transport via PEP:Pyr PTS
   Phosphoenolpyruvate [cytosol] + D-Mannose [extracellular space] <-> Pyruvate [cytosol] + D-mannose-6-phosphate [cytosol]
   Genes: ALVIN_RS14230

12. D-glucose transport via PEP:Pyr PTS
   D-Glucose [extracellular space] + Phosphoenolpyruvate [cytosol] <-> Pyruvate [cytosol] + D-glucose-6-phosphate [cytosol]
   Genes: ALVIN_RS14230

13. trehalose transport via PEP:Pyr PTS
   Phosphoenolpyruvate [cytosol] + TRHL [extracellular space] <-> Pyruvate [cytosol] + Trehalose 6-phosphate [cytosol]
   Genes: ALVIN_RS14230

14. Na+/glutamate symport
   L-Glutamate [extracellular space] + Na+ [extracellular space] <-> L-Glutamate [cytosol] + Na+ [cytosol]
   Genes: ALVIN_RS01230

15. spermidine transport via ABC system, EC 3.6.3.31
   H2O [cytosol] + ATP [cytosol] + Spermidine [extracellular space] -> ADP [cytosol] + Phosphate [cytosol] + H+ [cytosol] + Spermidine [cytosol]
   Genes: ALVIN_RS05620 and ALVIN_RS05615 and ALVIN_RS05610

16. putrescine transport via ABC system, EC 3.6.3.31
   H2O [cytosol] + ATP [cytosol] + Putrescine [extracellular space] -> ADP [cytosol] + Phosphate [cytosol] + H+ [cytosol] + Putrescine [cytosol]
   Genes: ALVIN_RS05615 and ALVIN_RS05610 and ALVIN_RS05620

17. manganese transport in via proton symport, EC 2.A.55.-.-
   Mn2+ [extracellular space] + H+ [extracellular space] -> Mn2+ [cytosol] + H+ [cytosol]

Genes: ALVIN_RS09070, ALVIN_RS09060, ALVIN_RS09065, ALVIN_RS04220, ALVIN_RS14230, ALVIN_RS01230, ALVIN_RS05620, ALVIN_RS05615, ALVIN_RS05610